One subsystem of AGORA2 Salmonella enterica subsp enterica serovar Agona str 52 F 08, a genome-scale metabolic model of Salmonella enterica subsp enterica serovar Agona str 52 F 08, version 2.01: 45 reactions and 41 genes.

1. alcophosphamide:NAD+ oxidoreductase
   Aldophosphamide + H+ + NADH <=> Alcophosphamide + NAD+  (cytosol)
   Genes: SA52_RS26370 or SA52_RS19390 or WP_000864936.1 or SA52_RS18475 or WP_000152567.1

2. 2-carboxybenzaldehyde dehydrogenase
   H2O + NAD+ + o-Formylbenzoic acid <=> 2 H+ + NADH + Phthalate  (cytosol)
   Genes: SA52_RS15480 or WP_000799940.1 or WP_001289141.1

3. 2-Hydroxy-6-oxo-6-(2-carboxyphenyl)-hexa-2,4-dienoate hydrolase
   2-Hydroxy-6-oxo-6-(2-carboxyphenyl)-hexa-2,4-dienoate + H2O <=> H+ + 2-Oxopent-4-enoate + Phthalate  (cytosol)
   Genes: SA52_RS21540 or WP_001098923.1

4. 2-Hydroxy-6-oxo-(2-aminophenyl)-hexa-2,4-dienoate benzoylhydrolase
   2-Hydroxy-6-oxo-(2-aminophenyl)-hexa-2,4-dienoate + H2O <=> anthranilate + H+ + 2-Oxopent-4-enoate  (cytosol)
   Genes: WP_001098923.1 or SA52_RS21540

5. 2-Hydroxy-6-oxo-octa-2,4-dienoate acylhydrolase
   2-Hydroxy-6-oxo-octa-2,4-dienoate + H2O <=> H+ + 2-Oxopent-4-enoate + Propionate  (cytosol)
   Genes: WP_001098923.1 or SA52_RS21540

6. Cyclohexylamine:oxygen oxidoreductase (deaminating)
   Cyclohexylamine + H2O + O2 => Cyclohexanone + Hydrogen peroxide + Ammonium  (cytosol)
   Genes: SA52_RS12585 or WP_000989185.1

7. cyclohexane-1,2-dione acylhydrolase (decyclizing)
   6-Oxohexanoate + H+ <=> Cyclohexan-1,2-dione + H2O  (cytosol)
   Genes: SA52_RS22320

8. Cyanohydrin benzaldehyde-lyase
   Cyanohydrin <=> hydrogen cyanide + Ketone  (cytosol)
   Genes: WP_001186148.1

9. cis-2-Chloro-4-carboxymethylenebut-2-en-1,4-olide cis-trans-isomerase
   cis-2-Chlorodienelactone <=> trans-2-Chlorodienelactone  (cytosol)
   Genes: SA52_RS22315

10. cis-3-Chloro-2-propene-1-ol:NAD+ oxidoreductase
   cis-3-Chloro-2-propene-1-ol + NAD+ <=> cis-3-Chloroallyl aldehyde + H+ + NADH  (cytosol)
   Genes: SA52_RS19390 or SA52_RS26370 or WP_000864936.1 or SA52_RS18475 or WP_000152567.1

11. Cephalosporin-C acetylhdrolase
   Cephalosporin C + H2O <=> Acetate + Deacetylcephalosporin C + H+  (cytosol)
   Genes: WP_000213959.1

12. 2,2-Dialkylglycine carboxylyase(amino-transferring)
   2,2-Dialkylglycine + 2 H+ + Pyruvate <=> L-alanine + CO2 + Dialkyl ketone  (cytosol)
   Genes: WP_000780210.1

13. Malonyl-CoA:3,4-dichloroaniline N-malonyltransferase
   3,4-Dichloroaniline + Malonyl-CoA <=> N-(3,4-Dichlorophenyl)-malonamate + CoA  (cytosol)
   Genes: WP_000200329.1 or SA52_RS19315

14. Dichloromethane chloride-lyase (chloride-hydrolysing)
   Dichloromethane + H2O <=> 2 Hydrochloric Acid + formaldehyde  (cytosol)
   Genes: WP_000281716.1 or SA52_RS24060 or SA52_RS16365

15. formaldehyde:NAD+ oxidoreductase (mycothiol-formylating)
   formaldehyde + Mycothiol + NAD+ <=> H+ + NADH + S-Formylmycothiol  (cytosol)
   Genes: WP_001289141.1 or WP_000799940.1 or SA52_RS15480

16. 5,6-dihydro-5-fluorouracil amidohydrolase
   5,6-Dihydro-5-fluorouracil + H2O <=> alpha-Fluoro-beta-ureidopropionic acid + H+  (cytosol)
   Genes: SA52_RS12040

17. 5-deoxy-5-fluorocytidine aminohydrolase
   5-Deoxy-5-fluorocytidine + H2O + H+ <=> 5-Deoxy-5-fluorouridine + Ammonium  (cytosol)
   Genes: SA52_RS09115

18. N-Formimino-L-aspartate iminohydrolase
   H2O + N-Formimino-L-aspartate <=> N-Formyl-L-aspartate + Ammonium  (cytosol)
   Genes: SA52_RS09040

19. ATP:5-fluorodeoxyuridine 5-phosphotransferase
   5-Fluorodeoxyuridine + ATP <=> 5-Fluorodeoxyuridine monophosphate + ADP  (cytosol)
   Genes: WP_001173663.1

20. fluoroacetaldehyde:L-threonine aldehydetransferase
   Fluoroacetaldehyde + L-threonine <=> 4-Fluoro-L-threonine + Acetaldehyde  (cytosol)
   Genes: WP_000588965.1

21. ATP:5-fluorouridine 5-phosphotransferase
   5-Fluorouridine + ATP <=> 5-Fluorouridine monophosphate + ADP  (cytosol)
   Genes: SA52_RS10485 or WP_000806795.1

22. 5-fluorouridine monophosphate:diphosphate phospho-alpha-D-ribosyl-transferase
   5-Fluorouracil + H+ + 5-Phospho-alpha-D-ribose 1-diphosphate <=> 5-Fluorouridine monophosphate + Diphosphate  (cytosol)
   Genes: SA52_RS07375 or WP_000334205.1

23. ATP:guanidinoethyyl-methyl-phosphate phosphotransferase
   ATP + Guanidinoethyl methyl phosphate <=> ADP + H+ + N-Phosphoguanidinoethyl methyl phosphate  (cytosol)
   Genes: SA52_RS12165 or WP_000529555.1

24. Trichloroethanol:NAD+ Oxidoreductase, EC 1.1.1.1
   Chloral Hydrate + H+ + NADH => Trichloroethanol + H2O + NAD+  (cytosol)
   Genes: WP_000152567.1 or WP_000864936.1 or SA52_RS18475 or SA52_RS26370 or SA52_RS19390
   KEGG R07105

25. 4-Hydroxymethylsalicylaldehyde: NAD+ Oxidoreductase
   2-Hydroxy-4-hydroxymethyl-benzaldehyde + H2O + NAD+ <=> 4-Hydroxymethylsalicylate + 2 H+ + NADH  (cytosol)
   Genes: SA52_RS15480 or WP_000799940.1 or WP_001289141.1

26. 1-Hydroxy-2-naphthaldehyde: NAD+ Oxidoreductase
   1-Hydroxy-2-naphthaldehyde + H2O + NAD+ <=> 1-Hydroxy-2-naphthoate + 2 H+ + NADH  (cytosol)
   Genes: WP_001289141.1 or SA52_RS15480 or WP_000799940.1

27. 2-hydroxy-6-oxocyclohexane-1-carbonyl-CoA hydrolase (decyclizing)
   6-Oxo-2-hydroxycyclohexane-1-carboxyl-CoA + H2O <=> 3-Hydroxypimelyl-CoA + H+  (cytosol)
   Genes: WP_000425488.1 or SA52_RS22405

28. 6-oxocyclohex-1-ene-1-carbonyl-CoA hydrolase (decyclizing)
   6-Ketoxycyclohex-1-ene-1-carboxyl-CoA + 2 H2O <=> 3-Hydroxypimelyl-CoA + H+  (cytosol)
   Genes: SA52_RS21540 or WP_001098923.1

29. 4-hydroxy-5-phenyltetrahydro-1,3-oxazin-2-one:NAD+ oxidoreductase
   4-Hydroxy-5-phenyltetrahydro-1,3-oxazin-2-one + NAD+ <=> 5-Phenyl-1,3-oxazinane-2,4-dione + H+ + NADH  (cytosol)
   Genes: SA52_RS18475 or WP_000864936.1 or WP_000152567.1 or SA52_RS19390 or SA52_RS26370

30. 3-Isopropylbut-3-enoyl-CoA thioesterase
   3-Isopropylbut-3-enoyl-CoA + H2O <=> 3-Isopropylbut-3-enoic acid + CoA + 2 H+  (cytosol)
   Genes: WP_000425488.1 or SA52_RS22405

31. 4-Isopropenyl-2-oxy-cyclohexanecarboxyl-CoA Hydrolase
   4-Isopropenyl-2-ketocyclohexane-1-carboxyl-CoA + H2O <=> 3-Isopropenylpimelyl-CoA + H+  (cytosol)
   Genes: WP_001098923.1 or SA52_RS21540

32. 2-Ketocyclohexane-1-carboxyl-CoA Hydrolase
   2-Oxocyclohexane-1-carbonyl-CoA + H2O <=> 2 H+ + Pimeloyl-CoA  (cytosol)
   Genes: SA52_RS22405 or WP_000425488.1

33. ATP:5-methyldeoxycytidine-5-phosphate phosphotransferase
   ATP + Deoxy-5-methylcytidylate <=> 5-Methyldeoxycytidine diphosphate + ADP  (cytosol)
   Genes: WP_000224567.1

34. 3-Methylsalicylaldehyde: NAD+ Oxidoreductase
   H2O + 2-Hydroxy-3-methylbenzaldehyde + NAD+ <=> 3-Methylsalicylate + 2 H+ + NADH  (cytosol)
   Genes: WP_001289141.1 or WP_000799940.1 or SA52_RS15480

35. 1-Naphthaldehyde: NAD+ Oxidoreductase
   1-Naphthaldehyde + H2O + NAD+ <=> alpha-Naphthoic acid + 2 H+ + NADH  (cytosol)
   Genes: SA52_RS15480 or WP_000799940.1 or WP_001289141.1

36. 2-Naphthaldehyde: NAD+ Oxidoreductase
   2-Naphthaldehyde + H2O + NAD+ <=> beta-Naphthoic acid + 2 H+ + NADH  (cytosol)
   Genes: WP_001289141.1 or WP_000799940.1 or SA52_RS15480

37. 6-Oxo-2-hydroxy-7-(4-chlorophenyl)-3,8,8-trichloroocta-2E,4E,7E-trienoate hydrolase
   6-Oxo-2-hydroxy-7-(4-chlorophenyl)-3,8,8-trichloroocta-2E,4E,7E- trienoate + H2O <=> 2-(4-Chlorophenyl)-3,3-dichloropropenoate + H+ + 2-Hydroxy-3-chloropenta-2,4-dienoate  (cytosol)
   Genes: WP_001098923.1 or SA52_RS21540

38. Penicillin hydrolase
   H2O + Penicillin <=> H+ + Penicilloic acid  (cytosol)
   Genes: SA52_RS12040

39. Penicillin G Hydrolase
   H2O + Penicillin G => Benzylpenicilloic acid + H+  (cytosol)
   Genes: SA52_RS12040

40. Paraoxon Hydrolase
   H2O + Paraoxon <=> 4-nitrophenolate + Diethylphosphoric acid + H+  (cytosol)
   Genes: SA52_RS08580 or WP_001079739.1

41. Parathion Hydrolase
   H2O + Parathion <=> 4-nitrophenolate + Diethylthiophosphoric acid + H+  (cytosol)
   Genes: WP_001079739.1 or SA52_RS08580

42. 2-phenyl-1,3-propanediol monocarbamate:NAD+ oxidoreductase
   2-Phenyl-1,3-propanediol monocarbamate + NAD+ <=> 3-Carbamoyl-2-phenylpropionaldehyde + H+ + NADH  (cytosol)
   Genes: SA52_RS26370 or SA52_RS19390 or WP_000152567.1 or WP_000864936.1 or SA52_RS18475

43. trans-3-Chloro-2-propene-1-ol:NAD+ oxidoreductase
   NAD+ + trans-3-Chloro-2-propene-1-ol <=> H+ + NADH + trans-3-Chloroallyl aldehyde  (cytosol)
   Genes: SA52_RS19390 or SA52_RS26370 or WP_000864936.1 or SA52_RS18475 or WP_000152567.1

44. 6-thioinosine 5-monophosphate:NAD+ oxidoreductase
   6-Thioinosine 5-monophosphate + H2O + NAD+ <=> 6-Thioxanthine 5-monophosphate + H+ + NADH  (cytosol)
   Genes: WP_000944174.1

45. ATP:viomycin O-phosphotransferase
   ATP + Viomycin <=> ADP + H+ + O-Phosphoviomycin  (cytosol)
   Genes: WP_000002900.1 or SA52_RS23220

Subsystem: Xenobiotics metabolism